One subsystem of 1127696.149 (emmamglass/ProbioticsAndWomensHealth), a genome-scale metabolic model of Porphyromonas catoniae F0037: 9 reactions and 5 genes.
The model file names no subsystems; reactions are grouped by the subsystem or pathway that their identifiers have in BiGG, VMH, KEGG or MetaCyc, so a group may be only a fragment of its pathway.
The model names genes by KEGG entries, such as pgt:PGTDC60_2200. These are probably homologs, not this organism's own genes.

1. O-Phospho-4-hydroxy-L-threonine:2-oxoglutarate aminotransferase, EC 2.6.1.52
   4-(Phosphonooxy)-threonine + 2-Oxoglutarate <-> 2-Oxo-3-hydroxy-4-phosphobutanoate + L-Glutamate  (cytosol)
   Genes: pgt:PGTDC60_2200

2. 4-phospho-D-erythronate:NAD+ 2-oxidoreductase, EC 1.1.1.290
   4-Phosphoerythronate + NAD <-> 2-Oxo-3-hydroxy-4-phosphobutanoate + NADH + H+  (cytosol)
   Genes: pgn:PGN_1359

3. NAD-dependent threonine 4-phosphate dehydrogenase, EC 1.1.1.262
   NAD + 4-(Phosphonooxy)-threonine <-> 2-Amino-3-oxo-4-phosphonooxybutyrate + NADH + H+  (cytosol)
   Genes: pgi:PG_2067

4. rxn05116
   H+ + 2-Amino-3-oxo-4-phosphonooxybutyrate -> CO2 + 3-Amino-2-oxopropyl phosphate  (cytosol)
   Genes: pgi:PG_2067

5. pyridoxine 5'-phosphate synthase, EC 2.6.99.2
   3-Amino-2-oxopropyl phosphate + 1-deoxy-D-xylulose5-phosphate -> Pyridoxine phosphate + 2 H2O + Phosphate + H+  (cytosol)
   Genes: pgn:PGN_0671

6. 1.4.3.5 (Plastidal)
   O2 + Pyridoxine phosphate -> Pyridoxal phosphate + H2O2  (cytosol)
   Genes: toh:BCB71_08335

7. 1.4.3.5 (Plastidal)
   Pyridoxamine phosphate + H2O + O2 -> NH3 + Pyridoxal phosphate + H2O2  (cytosol)
   Genes: toh:BCB71_08335

8. Pyridoxine:oxygen oxidoreductase (deaminating), EC 1.1.3.12, 1.4.3.5
   Pyridoxol + O2 -> Pyridoxal + H2O2  (cytosol)
   Genes: toh:BCB71_08335

9. Pyridoxamine:oxygen oxidoreductase (deaminating), EC 1.4.3.5
   PM + H2O + O2 -> NH3 + H2O2 + Pyridoxal  (cytosol)
   Genes: toh:BCB71_08335

Genes: pgn:PGN_0671, pgt:PGTDC60_2200, pgi:PG_2067, toh:BCB71_08335, pgn:PGN_1359

Subsystem: Vitamin B6 metabolism